Reactions with no subsystem in Clostridium clariflavum (strain DSM 19732 / NBRC 101661 / EBR45) (part 4 of 5)
Subsystem of Path2Models BMID000000141020, a genome-scale metabolic model of Clostridium clariflavum (strain DSM 19732 / NBRC 101661 / EBR45). It holds 606 reactions and 574 genes.

398. RXN66-484
   pristanate + CoA + ATP <-> pristanoyl-CoA + diphosphate(3-) + AMP  (intracellular)
   Genes: MetaCyc_GI2T_936_MONOMER or MetaCyc_GI2T_1855_MONOMER or MetaCyc_GI2T_2588_MONOMER or MetaCyc_GI2T_2661_MONOMER or MetaCyc_GI2T_3383_MONOMER

399. RXN66-480
   phytenate: C20H37O2 + ATP + CoA <-> phytenoyl-CoA: C41H68N7O17P3S + AMP + diphosphate(3-)  (intracellular)
   Genes: MetaCyc_GI2T_936_MONOMER or MetaCyc_GI2T_1855_MONOMER or MetaCyc_GI2T_2588_MONOMER or MetaCyc_GI2T_2661_MONOMER or MetaCyc_GI2T_3383_MONOMER

400. MNXR1994_i, EC 6.2.1.3
   caprate + CoA + ATP <-> diphosphate(3-) + AMP + decanoyl-CoA  (intracellular)
   Genes: MetaCyc_GI2T_936_MONOMER or MetaCyc_GI2T_1855_MONOMER or MetaCyc_GI2T_2588_MONOMER or MetaCyc_GI2T_2661_MONOMER or MetaCyc_GI2T_3383_MONOMER

401. MNXR2010_i, EC 6.2.1.3
   diphosphate(3-) + AMP + oleoyl-CoA(4-) <-> CoA + ATP + oleate  (intracellular)
   Genes: MetaCyc_GI2T_936_MONOMER or MetaCyc_GI2T_1855_MONOMER or MetaCyc_GI2T_2588_MONOMER or MetaCyc_GI2T_2661_MONOMER or MetaCyc_GI2T_3383_MONOMER

402. MNXR22988_i, EC 6.2.1.3
   diphosphate(3-) + AMP + acyl-CoA <-> CoA + ATP + oleate  (intracellular)
   Genes: MetaCyc_GI2T_936_MONOMER or MetaCyc_GI2T_1855_MONOMER or MetaCyc_GI2T_2588_MONOMER or MetaCyc_GI2T_2661_MONOMER or MetaCyc_GI2T_3383_MONOMER

403. MNXR62726_i, EC 6.2.1.3
   diphosphate(3-) + AMP + eicosapentaenoyl-CoA <-> CoA + all-cis-5,8,11,14,17-icosapentaenoate + ATP  (intracellular)
   Genes: MetaCyc_GI2T_936_MONOMER or MetaCyc_GI2T_1855_MONOMER or MetaCyc_GI2T_2588_MONOMER or MetaCyc_GI2T_2661_MONOMER or MetaCyc_GI2T_3383_MONOMER

404. MNXR62670_i, EC 6.2.1.3
   2 H(+) + 3-oxocholest-4-en-26-oate + CoA + ATP <-> diphosphate(3-) + AMP + 3-oxocholest-4-en-26-oyl-CoA  (intracellular)
   Genes: MetaCyc_GI2T_936_MONOMER or MetaCyc_GI2T_1855_MONOMER or MetaCyc_GI2T_2588_MONOMER or MetaCyc_GI2T_2661_MONOMER or MetaCyc_GI2T_3383_MONOMER

405. MNXR55347_i, EC 6.2.1.3
   diphosphate(3-) + AMP + α-linolenoyl-CoA <-> CoA + ATP + alpha-linolenate  (intracellular)
   Genes: MetaCyc_GI2T_936_MONOMER or MetaCyc_GI2T_1855_MONOMER or MetaCyc_GI2T_2588_MONOMER or MetaCyc_GI2T_2661_MONOMER or MetaCyc_GI2T_3383_MONOMER

406. MNXR22341_i, EC 6.2.1.3
   diphosphate(3-) + AMP + 3-[(3aS,4S,7aS)-7a-methyl-1,5-dioxo-octahydro-1H-inden-4-yl]propanoyl-CoA <-> CoA + ATP + 9,17-dioxo-1,2,3,4,10,19-hexanorandrostan-5-oate  (intracellular)
   Genes: MetaCyc_GI2T_936_MONOMER or MetaCyc_GI2T_1855_MONOMER or MetaCyc_GI2T_2588_MONOMER or MetaCyc_GI2T_2661_MONOMER or MetaCyc_GI2T_3383_MONOMER

407. MNXR64141_i, EC 6.2.1.-
   diphosphate(3-) + AMP + a 3-methyl-branched 2,3,4-saturated fatty acyl-CoA <-> CoA + ATP + a 3-methyl-branched 2,3,4-saturated fatty acid  (intracellular)
   Genes: MetaCyc_GI2T_936_MONOMER or MetaCyc_GI2T_1855_MONOMER or MetaCyc_GI2T_2588_MONOMER or MetaCyc_GI2T_2661_MONOMER or MetaCyc_GI2T_3383_MONOMER

408. MNXR2015_i, EC 6.2.1.3
   diphosphate(3-) + AMP + linoleoyl-CoA(4-) <-> CoA + linoleate + ATP  (intracellular)
   Genes: MetaCyc_GI2T_936_MONOMER or MetaCyc_GI2T_1855_MONOMER or MetaCyc_GI2T_2588_MONOMER or MetaCyc_GI2T_2661_MONOMER or MetaCyc_GI2T_3383_MONOMER

409. RXN66-483
   a 2-methyl branched 2,3,4-saturated fatty acid: + CoA + ATP <-> a 2-methyl branched 2,3,4-saturated fatty acyl-CoA: + diphosphate(3-) + AMP  (intracellular)
   Genes: MetaCyc_GI2T_936_MONOMER or MetaCyc_GI2T_1855_MONOMER or MetaCyc_GI2T_2588_MONOMER or MetaCyc_GI2T_2661_MONOMER or MetaCyc_GI2T_3383_MONOMER

410. MNXR2041_i, EC 6.2.1.2, 6.2.1.3
   diphosphate(3-) + AMP + octanoyl-CoA(4-) <-> CoA + ATP + octanoate  (intracellular)
   Genes: MetaCyc_GI2T_936_MONOMER or MetaCyc_GI2T_1855_MONOMER or MetaCyc_GI2T_2588_MONOMER or MetaCyc_GI2T_2661_MONOMER or MetaCyc_GI2T_3383_MONOMER

411. MNXR24304_i, EC 2.1.3.-
   diphosphate(3-) + AMP + MONOMER0-4166 + phosphate <-> carbamoyl phosphate(2-) + EG10487-MONOMER + ATP  (intracellular)
   Genes: MetaCyc_GI2T_983_MONOMER

412. CTP:N-acylneuraminate cytidylyltransferase (MNXR57146_i), EC 2.7.7.43
   diphosphate(3-) + CMP-N-acyl-beta-neuraminate <-> N-acylneuraminate + CTP(3-)  (intracellular)
   Genes: MetaCyc_GI2T_4169_MONOMER

413. MNXR63935_i, EC 2.5.1.75
   Dimethylallyl diphosphate + polynucleotide <-> diphosphate(3-) + a tRNA containing N6-dimethylallyladenosine  (intracellular)
   Genes: MetaCyc_GI2T_1741_MONOMER

414. MNXR14612_i, EC 2.7.7.48, 2.7.7.6
   diphosphate(3-) + RNA <-> RNA + ribonucleoside triphosphate  (intracellular)
   Genes: MetaCyc_GI2T_654_MONOMER or MetaCyc_GI2T_655_MONOMER or MetaCyc_GI2T_2754_MONOMER or MetaCyc_GI2T_3857_MONOMER

415. MNXR17217_i, EC 2.7.7.56, 2.7.7.8
   RNA + ribonucleoside diphosphate <-> RNA + phosphate  (intracellular)
   Genes: MetaCyc_GI2T_1384_MONOMER or MetaCyc_GI2T_1229_MONOMER or MetaCyc_GI2T_1480_MONOMER or MetaCyc_GI2T_2606_MONOMER

416. MNXR61663_i, EC 3.1.27.3, 3.1.27.4
   RNA + H2O <-> a 3' phosphooligonucleotide + a 3'-phosphomononucleotide  (intracellular)
   Genes: MetaCyc_GI2T_1206_MONOMER

417. 2'-Deoxyribonucleoside triphosphate:oxydized-thioredoxin 2'-oxidoreductase (MNXR7456_i), EC 1.17.4.2
   thioredoxin + ribonucleoside triphosphate <-> thioredoxin disulfide + H2O + 2'-deoxyribonucleoside triphosphate  (intracellular)
   Genes: MetaCyc_GI2T_718_MONOMER or MetaCyc_GI2T_1996_MONOMER

418. MNXR64198_i
   thioredoxin <-> thioredoxin disulfide + 2 e(-)  (intracellular)

419. Reduced ferredoxin:dinitrogen oxidoreductase (ATP-hydrolysing) (MNXR59109_i), EC 1.18.6.1
   H2 <-> 2 H(+) + 2 e(-)  (intracellular)
   Genes: MetaCyc_GI2T_976_MONOMER

420. L-methionine:thioredoxin-disulfide S-oxidoreductase (MNXR8684_i), EC 1.8.4.11, 1.8.4.13
   thioredoxin + L-methionine (S)-S-oxide zwitterion <-> thioredoxin disulfide + H2O + L-methionine zwitterion  (intracellular)
   Genes: MetaCyc_GI2T_3384_MONOMER

421. MNXR61474_i, EC 1.8.4.12
   thioredoxin + a protein-L-methionine-(R)-S-oxide <-> thioredoxin disulfide + H2O + L-methionine zwitterion  (intracellular)
   Genes: MetaCyc_GI2T_3384_MONOMER

422. L-methionine:thioredoxin-disulfide S-oxidoreductase [L-methionine (R)-S-oxide-forming] (MNXR3501_i), EC 1.8.4.14
   thioredoxin + L-methionine (R)-S-oxide zwitterion <-> thioredoxin disulfide + H2O + L-methionine zwitterion  (intracellular)
   Genes: MetaCyc_GI2T_3384_MONOMER

423. MNXR61744_i, EC 3.4.11.18
   H2O + a protein with N-terminal methionine <-> L-methionine zwitterion + a peptide  (intracellular)
   Genes: MetaCyc_GI2T_3864_MONOMER

424. MNXR61809_i, EC 3.4.24.57
   H2O + a O-sialoglycoprotein <-> a peptide  (intracellular)
   Genes: MetaCyc_GI2T_674_MONOMER

425. MNXR61741_i, EC 3.4.11.-, 3.4.11.13, 3.4.11.22, 3.4.11.23
   H2O + protein polypeptide chain <-> an L-amino acid + a peptide  (intracellular)
   Genes: MetaCyc_GI2T_1479_MONOMER or MetaCyc_GI2T_2658_MONOMER

426. MNXR61739_i, EC 3.4.11.1, 3.4.11.14, 3.4.11.16, 3.4.11.9, 3.4.16.5, 3.4.17.1, 3.4.17.18, 3.4.17.19
   H2O + a peptide <-> an L-amino acid + a peptide  (intracellular)
   Genes: MetaCyc_GI2T_75_MONOMER or MetaCyc_GI2T_1479_MONOMER or MetaCyc_GI2T_2658_MONOMER or MetaCyc_GI2T_1360_MONOMER or MetaCyc_GI2T_2596_MONOMER

427. MNXR37938_i, EC 3.4.19.-
   aspartate(1-) + an L-amino acid <-> β-aspartyl dipeptide + H2O  (intracellular)
   Genes: MetaCyc_GI2T_4051_MONOMER

428. MNXR61742_i, EC 3.4.11.15, 3.4.11.20, 3.4.11.21, 3.4.11.3, 3.4.11.6, 3.4.18.1, 3.4.21.-, 3.4.21.1, 3.4.21.10, 3.4.21.100, 3.4.21.102, 3.4.21.103, 3.4.21.106, 3.4.21.107, 3.4.21.108, 3.4.21.109, 3.4.21.112, 3.4.21.117, 3.4.21.118, 3.4.21.12, 3.4.21.19, 3.4.21.2, 3.4.21.20, 3.4.21.25, 3.4.21.26, 3.4.21.3, 3.4.21.34, 3.4.21.35, 3.4.21.36, 3.4.21.37, 3.4.21.39, 3.4.21.4, 3.4.21.48, 3.4.21.49, 3.4.21.50, 3.4.21.53, 3.4.21.57, 3.4.21.59, 3.4.21.61, 3.4.21.62, 3.4.21.63, 3.4.21.64, 3.4.21.65, 3.4.21.66, 3.4.21.67, 3.4.21.70, 3.4.21.71, 3.4.21.76, 3.4.21.78, 3.4.21.79, 3.4.21.80, 3.4.21.81, 3.4.21.82, 3.4.21.90, 3.4.21.91, 3.4.21.92, 3.4.21.93, 3.4.21.94, 3.4.21.96, 3.4.21.97, 3.4.21.99, 3.4.22.1, 3.4.22.10, 3.4.22.15, 3.4.22.16, 3.4.22.2, 3.4.22.25, 3.4.22.27, 3.4.22.3, 3.4.22.30, 3.4.22.31, 3.4.22.32, 3.4.22.33, 3.4.22.34, 3.4.22.35, 3.4.22.37, 3.4.22.38, 3.4.22.39, 3.4.22.41, 3.4.22.42, 3.4.22.43, 3.4.22.44, 3.4.22.46, 3.4.22.47, 3.4.22.48, 3.4.22.50, 3.4.22.51, 3.4.22.52, 3.4.22.6, 3.4.22.67, 3.4.22.7, 3.4.22.8, 3.4.23.1, 3.4.23.12, 3.4.23.16, 3.4.23.18, 3.4.23.19, 3.4.23.2, 3.4.23.20, 3.4.23.21, 3.4.23.22, 3.4.23.23, 3.4.23.24, 3.4.23.25, 3.4.23.26, 3.4.23.28, 3.4.23.29, 3.4.23.3, 3.4.23.30, 3.4.23.31, 3.4.23.32, 3.4.23.34, 3.4.23.40, 3.4.23.41, 3.4.23.42, 3.4.23.44, 3.4.23.47, 3.4.23.49, 3.4.23.5, 3.4.24.1, 3.4.24.11, 3.4.24.12, 3.4.24.15, 3.4.24.17, 3.4.24.18, 3.4.24.20, 3.4.24.21, 3.4.24.22, 3.4.24.23, 3.4.24.24, 3.4.24.25, 3.4.24.26, 3.4.24.27, 3.4.24.28, 3.4.24.29, 3.4.24.30, 3.4.24.31, 3.4.24.33, 3.4.24.34, 3.4.24.35, 3.4.24.36, 3.4.24.37, 3.4.24.38, 3.4.24.39, 3.4.24.40, 3.4.24.41, 3.4.24.42, 3.4.24.43, 3.4.24.44, 3.4.24.45, 3.4.24.46, 3.4.24.47, 3.4.24.48, 3.4.24.49, 3.4.24.50, 3.4.24.51, 3.4.24.52, 3.4.24.53, 3.4.24.54, 3.4.24.6, 3.4.24.60, 3.4.24.61, 3.4.24.62, 3.4.24.63, 3.4.24.65, 3.4.24.66, 3.4.24.67, 3.4.24.69, 3.4.24.72, 3.4.24.73, 3.4.24.74, 3.4.24.78, 3.4.24.81, 3.4.24.83, 3.4.24.85, 3.4.25.1, 5.3.4.1
   protein polypeptide chain <-> a peptide  (intracellular)
   Genes: MetaCyc_GI2T_1398_MONOMER or MetaCyc_GI2T_3708_MONOMER or MetaCyc_GI2T_2531_MONOMER or MetaCyc_GI2T_1102_MONOMER or MetaCyc_GI2T_1829_MONOMER or MetaCyc_GI2T_2305_MONOMER or MetaCyc_GI2T_3018_MONOMER or MetaCyc_GI2T_499_MONOMER or MetaCyc_GI2T_630_MONOMER

429. MNXR61807_i, EC 3.4.24.-, 3.4.24.55, 3.4.24.76, 3.4.24.77
   H2O + protein polypeptide chain <-> a peptide  (intracellular)
   Genes: MetaCyc_GI2T_1398_MONOMER or MetaCyc_GI2T_3708_MONOMER

430. MNXR61783_i, EC 3.4.21.83, 3.4.24.16, 3.4.24.70
   oligopeptide <-> a peptide  (intracellular)
   Genes: MetaCyc_GI2T_1398_MONOMER or MetaCyc_GI2T_3708_MONOMER

431. MNXR61806_i, EC 3.4.24.32, 3.5.1.28
   H2O + peptidoglycan <-> N-acetylmuramate + a peptide  (intracellular)
   Genes: MetaCyc_GI2T_527_MONOMER or MetaCyc_GI2T_1226_MONOMER or MetaCyc_GI2T_1665_MONOMER or MetaCyc_GI2T_2504_MONOMER or MetaCyc_GI2T_2530_MONOMER

432. MNXR61786_i, EC 3.4.21.89
   H2O + a peptide with a leader sequence <-> a leader sequence + a peptide  (intracellular)
   Genes: MetaCyc_GI2T_1812_MONOMER or MetaCyc_GI2T_2774_MONOMER or MetaCyc_GI2T_3989_MONOMER or MetaCyc_GI2T_3102_MONOMER

433. ATP:nucleoside-diphosphate phosphotransferase (MNXR8314_i), EC 2.7.4.6
   H(+) + ATP + ribonucleoside diphosphate <-> ribonucleoside triphosphate + ADP  (intracellular)
   Genes: MetaCyc_GI2T_1840_MONOMER

434. diphosphate phosphohydrolase (MNXR4373_i), EC 3.6.1.1
   H(+) + 2 phosphate <-> diphosphate(3-) + H2O  (intracellular)
   Genes: MetaCyc_GI2T_963_MONOMER or MetaCyc_GI2T_4043_MONOMER

435. MNXR20176_i, EC 6.3.4.15
   a biotinylated [BCCP monomer] + diphosphate(3-) + AMP <-> a [biotin-carboxyl-carrier protein monomer] + ATP + biotin  (intracellular)
   Genes: MetaCyc_GI2T_4031_MONOMER

436. Phosphoenolpyruvate:glycerone phosphotransferase (MNXR1539_i), EC 2.7.1.121
   pyruvate + glycerone phosphate <-> glycerone + phosphoenolpyruvate  (intracellular)

437. MNXR61613_i, EC 2.7.3.9
   pyruvate + 3'-phospho-L-histidine <-> a [protein]-L-histidine + phosphoenolpyruvate  (intracellular)
   Genes: MetaCyc_GI2T_666_MONOMER

438. MNXR19579_i, EC 2.7.13.3
   H(+) + a protein N-phospho-L-histidine + ADP <-> ATP + a [protein]-L-histidine  (intracellular)
   Genes: MetaCyc_GI2T_1308_MONOMER or MetaCyc_GI2T_1351_MONOMER or MetaCyc_GI2T_2236_MONOMER or MetaCyc_GI2T_3032_MONOMER or MetaCyc_GI2T_3560_MONOMER or MetaCyc_GI2T_3671_MONOMER or MetaCyc_GI2T_3986_MONOMER or MetaCyc_GI2T_1458_MONOMER

439. MNXR22557_i
   pyruvate + hydroxylamine <-> H2O + pyruvate oxime  (intracellular)

440. MNXR61999_i, EC 1.1.2.3
   (S)-lactate + 2 ferricytochrome c <-> 2 a reduced c-type cytochrome + pyruvate  (intracellular)
   Genes: MetaCyc_GI2T_3318_MONOMER

441. MNXR61935_i, EC 3.1.1.6
   H2O + 13-sophorosyloxydocosanoate 6',6''-diacetate <-> H(+) + acetate + 13-[O(2')-β-D-glucopyranosyl-β-D-glucopyranosyloxy]docosanoate O(6'')-acetate  (intracellular)
   Genes: MetaCyc_GI2T_2218_MONOMER

442. MNXR61934_i, EC 3.1.1.6
   H2O + 13-[O(2')-β-D-glucopyranosyl-β-D-glucopyranosyloxy]docosanoate O(6'')-acetate <-> H(+) + acetate + 13-[O(2')-β-D-glucopyranosyl-β-D-glucopyranosyloxy]docosanoate  (intracellular)
   Genes: MetaCyc_GI2T_2218_MONOMER

443. RXN-13889
   a sophorosyloxyfatty acid 6',6''-diacetate: + H2O <-> a sophorosyloxyfatty acid O(6'')-acetate: + acetate + H(+)  (intracellular)
   Genes: MetaCyc_GI2T_2218_MONOMER

444. RXN-13890
   a sophorosyloxyfatty acid O(6'')-acetate: + H2O <-> a sophorosyloxyfatty acid: + acetate + H(+)  (intracellular)
   Genes: MetaCyc_GI2T_2218_MONOMER

445. MNXR61965_i, EC 5.3.1.12
   keto-D-fructuronate <-> D-glucuronate  (intracellular)
   Genes: MetaCyc_GI2T_2999_MONOMER

446. MNXR63782_i, EC 1.4.3.4
   H2O + dioxygen + monoamine <-> hydrogen peroxide + aldehyde + an alkylamine  (intracellular)
   Genes: MetaCyc_GI2T_903_MONOMER

447. MNXR63856_i
   sn-glycerol 1-phosphate(2-) + a diacylglycerol prolipoprotein <-> a prolipoprotein + sn-glycerol 3-phosphate(2-)  (intracellular)
   Genes: MetaCyc_GI2T_2427_MONOMER or MetaCyc_GI2T_3541_MONOMER

448. MNXR63900_i, EC 1.1.5.3
   L-glutamine residue + sn-glycerol 3-phosphate(2-) <-> an ubiquinol + glycerone phosphate  (intracellular)

449. MNXR63948_i, EC 1.3.5.2, 1.3.99.11
   (S)-dihydroorotate + L-glutamine residue <-> an ubiquinol + orotate  (intracellular)
   Genes: MetaCyc_GI2T_2385_MONOMER

450. MNXR62271_i, EC 1.1.5.5
   ethanol + L-glutamine residue <-> an ubiquinol + acetaldehyde  (intracellular)
   Genes: MetaCyc_GI2T_926_MONOMER or MetaCyc_GI2T_2195_MONOMER or MetaCyc_GI2T_2473_MONOMER or MetaCyc_GI2T_3750_MONOMER or MetaCyc_GI2T_4039_MONOMER

451. MNXR21031_i
   (5-hydroxyindol-3-yl)acetaldehyde + L-cysteine zwitterion <-> 5-hydroxyindole thiazolidine carboxylate + H2O  (intracellular)

452. MNXR20243_i, EC 2.5.1.-
   O-phosphonato-L-homoserine(2-) + L-cysteine zwitterion <-> L-cystathionine dizwitterion + phosphate  (intracellular)
   Genes: MetaCyc_GI2T_3414_MONOMER

453. MNXR23192_i
   H(+) + HSO(3)(-) <-> HSO(3)(-)  (intracellular)

454. MNXR62024_i, EC 1.3.8.-
   H(+) + isobutyryl-CoA + FAD <-> H(+) + FADH2 + methylacrylyl-CoA  (intracellular)

455. MNXR62029_i, EC 4.2.1.17
   H2O + methylacrylyl-CoA <-> 3-hydroxy-2-methylpropanoyl-CoA(4-)  (intracellular)
   Genes: MetaCyc_GI2T_1685_MONOMER

456. 3-Hydroxy-2-methylpropanoyl-CoA hydrolase (MNXR5724_i), EC 3.1.2.4
   H(+) + CoA + 3-hydroxy-2-isobutyrate <-> 3-hydroxy-2-methylpropanoyl-CoA(4-) + H2O  (intracellular)
   Genes: MetaCyc_GI2T_1685_MONOMER

457. MNXR37809_i, EC 1.13.11.11, 1.13.11.52
   2 H(+) + dioxygen + L-tryptophan zwitterion <-> N-formylkynurenine  (intracellular)
   Genes: MetaCyc_GI2T_1889_MONOMER

458. MNXR22215_i
   2 Fe(2+) + 2 dioxygen <-> 2 Fe(3+) + 2 superoxide  (intracellular)

459. superoxide:superoxide oxidoreductase (MNXR4893_i), EC 1.15.1.1
   2 H(+) + 2 superoxide <-> hydrogen peroxide + dioxygen  (intracellular)
   Genes: MetaCyc_GI2T_3205_MONOMER

460. GTP 7,8-8,9-dihydrolase (MNXR2834_i), EC 3.5.4.16
   H2O + GTP <-> H(+) + formate + 7,8-dihydroneopterin 3'-triphosphate(4-)  (intracellular)
   Genes: MetaCyc_GI2T_4044_MONOMER

461. MNXR444_i, EC 4.2.1.3
   H2O + cis-aconitate(3-) <-> D-threo-isocitrate(3-)  (intracellular)
   Genes: MetaCyc_GI2T_3823_MONOMER

462. MNXR61623_i, EC 2.8.3.9
   acetoacetate + butanoyl-CoA <-> butyrate + acetoacetyl-CoA  (intracellular)

463. MNXR22911_i, EC 4.2.1.119
   H2O + a trans-2-enoyl-CoA <-> a (3R)-3-hydroxyacyl-CoA  (intracellular)
   Genes: MetaCyc_GI2T_1685_MONOMER

464. MNXR22956_i, EC 4.2.1.17
   a cis-2-enoyl-CoA + H2O <-> a (3R)-3-hydroxyacyl-CoA  (intracellular)
   Genes: MetaCyc_GI2T_1685_MONOMER

465. MNXR20332_i, EC 5.3.3.8
   a cis-3-enoyl-CoA <-> a trans-2-enoyl-CoA  (intracellular)

466. MNXR22800_i
   2 a biotinylated [BCCP monomer] <-> a biotinylated [BCCP dimer]  (intracellular)

467. citrate hydroxymutase (MNXR30608_i), EC 4.2.1.3
   isocitrate(3-) <-> citrate  (intracellular)
   Genes: Clocl_3832

468. 3-isopropylmalate dehydratase (MNXR6217_i), EC 4.2.1.33
   (2S)-2-isopropylmalate(2-) <-> (2R,3S)-3-isopropylmalate(2-)  (intracellular)
   Genes: Clocl_2902 or Clocl_2901 or MetaCyc_GI2T_2897_MONOMER or MetaCyc_GI2T_2898_MONOMER

469. MNXR19655_i, EC 3.1.22.4
   DNA combined with exogenous DNA to form a recombinational junction <-> resolution of recombinational junction formation of two intact strands  (intracellular)
   Genes: MetaCyc_GI2T_3667_MONOMER or MetaCyc_GI2T_3724_MONOMER or MetaCyc_GI2T_1222_MONOMER

470. MNXR20666_i, EC 3.1.3.48
   H2O + a protein-L-tyrosine phosphate <-> a [protein]-L-tyrosine + phosphate  (intracellular)
   Genes: MetaCyc_GI2T_156_MONOMER or MetaCyc_GI2T_227_MONOMER or MetaCyc_GI2T_288_MONOMER or MetaCyc_GI2T_2968_MONOMER

471. MNXR20822_i, EC 2.3.1.-
   a (R)-3-hydroxycerotoyl-[acp] <-> a trans-hexacos-2-enoyl-[acp] + H2O  (intracellular)

472. MNXR62083_i, EC 2.4.2.2
   H(+) + pyrimidine nucleoside + phosphate <-> alpha-D-ribose 1-phosphate(2-) + pyrimidine nucleobase  (intracellular)
   Genes: MetaCyc_GI2T_1466_MONOMER

473. MNXR37237_i, EC 2.4.2.1
   purine ribonucleoside + phosphate <-> alpha-D-ribose 1-phosphate(2-) + purine nucleobase  (intracellular)
   Genes: MetaCyc_GI2T_1724_MONOMER or MetaCyc_GI2T_3007_MONOMER

474. MNXR37677_i, EC 2.4.2.1
   purine ribonucleoside + arsenate(2-) <-> ribose-1-arsenate + purine nucleobase  (intracellular)
   Genes: MetaCyc_GI2T_1724_MONOMER or MetaCyc_GI2T_3007_MONOMER

475. RXN-14029
   a purine 2'-deoxyribonucleoside: + phosphate <-> purine nucleobase + 2-deoxy-alpha-D-ribose 1-phosphate(2-)  (intracellular)
   Genes: MetaCyc_GI2T_1724_MONOMER or MetaCyc_GI2T_3007_MONOMER

476. MNXR9339_i, EC 3.1.3.73
   H2O + adenosylcobalamin 5'-phosphate <-> adenosylcobalamin + phosphate  (intracellular)
   Genes: MetaCyc_GI2T_2878_MONOMER

477. MNXR61653_i, EC 3.1.26.11
   H2O + a tRNA precursor <-> mature tRNA + a single-stranded oligoribonucleotide  (intracellular)
   Genes: MetaCyc_GI2T_797_MONOMER

478. MNXR19648_i, EC 3.1.21.2
   an AP(apurinic or apyrimidinic) site created by glycosylic bond cleavage <-> AP site removed from DNA  (intracellular)
   Genes: MetaCyc_GI2T_1358_MONOMER

479. ATP:protein phosphotransferase (MNXR59119_i), EC 2.7.1.13, 2.7.11.1, 2.7.11.10, 2.7.11.11, 2.7.11.12, 2.7.11.13, 2.7.11.17, 2.7.11.21, 2.7.11.22, 2.7.11.24, 2.7.11.25, 2.7.11.30, 2.7.11.8, 2.7.11.9, 2.7.12.1, 2.7.12.2
   ATP + protein polypeptide chain <-> a phosphoprotein + ADP  (intracellular)
   Genes: MetaCyc_GI2T_436_MONOMER or MetaCyc_GI2T_1239_MONOMER or MetaCyc_GI2T_2562_MONOMER

480. MNXR21150_i
   CoA + VC0771-MONOMER <-> CPLX-7944 + adenosine 3',5'-bisphosphate  (intracellular)
   Genes: MetaCyc_GI2T_1853_MONOMER

481. MNXR20334_i
   CoA + an apo aryl-carrier protein + APO-ENTB <-> ENTB-CPLX + a holo aryl-carrier protein + adenosine 3',5'-bisphosphate  (intracellular)
   Genes: MetaCyc_GI2T_1853_MONOMER

482. MNXR24544_i, EC 2.3.1.-
   a (R)-3-hydroxylignoceroyl-[acp] <-> a trans-tetracos-2-enoyl-[acp] + H2O  (intracellular)

483. MNXR24494_i, EC 2.3.1.-
   a (R)-3-hydroxyarachidoyl-[acp] <-> a trans-eicos-2-enoyl-[acp] + H2O  (intracellular)

484. MNXR63873_i, EC 2.7.7.-
   single-stranded DNA <-> a short RNA Segment  (intracellular)
   Genes: MetaCyc_GI2T_245_MONOMER or MetaCyc_GI2T_3598_MONOMER or MetaCyc_GI2T_3725_MONOMER

485. MNXR24217_i, EC 3.2.1.-
   a peptidoglycan polymer <-> a peptidoglycan polymer with GlcNAc end + a peptidoglycan polymer with 1,6-anhydromuropeptide end  (intracellular)
   Genes: MetaCyc_GI2T_676_MONOMER or MetaCyc_GI2T_1562_MONOMER or MetaCyc_GI2T_2639_MONOMER

486. MNXR37313_i
   beta-D-glucose 1-phosphate(2-) <-> alpha-D-glucose 1-phosphate(2-)  (intracellular)

487. MNXR37050_i, EC 2.4.1.20
   beta-D-glucose + alpha-D-glucose 1-phosphate(2-) <-> beta-cellobiose + phosphate  (intracellular)
   Genes: MetaCyc_GI2T_465_MONOMER or MetaCyc_GI2T_3023_MONOMER or MetaCyc_GI2T_464_MONOMER

488. MNXR36908_i, EC 3.2.1.176, 3.2.1.91
   H2O + cellodextrin <-> beta-cellobiose  (intracellular)
   Genes: MetaCyc_GI2T_3999_MONOMER or MetaCyc_GI2T_4149_MONOMER or MetaCyc_GI2T_4202_MONOMER or MetaCyc_GI2T_4203_MONOMER or MetaCyc_GI2T_3908_MONOMER

489. MNXR62577_i, EC 3.2.1.-, 3.2.1.91
   H2O + maltotetraose <-> 2 beta-cellobiose  (intracellular)
   Genes: MetaCyc_GI2T_3999_MONOMER or MetaCyc_GI2T_4149_MONOMER or MetaCyc_GI2T_4202_MONOMER or MetaCyc_GI2T_4203_MONOMER or MetaCyc_GI2T_3908_MONOMER

490. cellobiose glucohydrolase (MNXR10073_i), EC 3.2.1.108, 3.2.1.21, 3.2.1.74
   2 beta-D-glucose <-> beta-cellobiose + H2O  (intracellular)
   Genes: MetaCyc_GI2T_3239_MONOMER

491. MNXR37051_i, EC 2.4.1.49
   cellodextrin + phosphate <-> a 1,4-β-D-glucan + alpha-D-glucose 1-phosphate(2-)  (intracellular)
   Genes: MetaCyc_GI2T_2200_MONOMER

492. MNXR19791_i, EC 3.2.1.74
   beta-D-glucose + a 1,4-β-D-glucan <-> a 1,4-β-D-glucan  (intracellular)
   Genes: MetaCyc_GI2T_3239_MONOMER

493. 1,4-alpha-D-Glucan:orthophosphate alpha-D-glucosyltransferase (MNXR59286_i), EC 2.4.1.1
   linear maltodextrin + phosphate <-> linear maltodextrin + alpha-D-glucose 1-phosphate(2-)  (intracellular)
   Genes: MetaCyc_GI2T_3095_MONOMER

494. MNXR37145_i, EC 2.4.1.1
   alpha-maltotetraose + alpha-D-glucose 1-phosphate(2-) <-> glycogen + phosphate  (intracellular)
   Genes: MetaCyc_GI2T_3095_MONOMER

495. MNXR61970_i, EC 2.4.1.18
   alpha-D-glucose <-> glycogen  (intracellular)
   Genes: MetaCyc_GI2T_3387_MONOMER

496. MNXR61973_i, EC 2.4.1.1
   limit dextrin + alpha-D-glucose 1-phosphate(2-) <-> glycogen + phosphate  (intracellular)
   Genes: MetaCyc_GI2T_3095_MONOMER

497. MNXR39737_i, EC 2.4.1.1
   alpha-maltotriose + alpha-D-glucose 1-phosphate(2-) <-> alpha-maltotetraose + phosphate  (intracellular)
   Genes: MetaCyc_GI2T_3095_MONOMER

498. MNXR39730_i, EC 2.4.1.25
   beta-D-glucose + alpha-maltotetraose <-> alpha-maltotriose + beta-maltose  (intracellular)

499. MNXR39720_i, EC 3.2.1.20
   H2O + alpha-maltotriose <-> beta-maltose + alpha-D-glucose  (intracellular)
   Genes: MetaCyc_GI2T_2017_MONOMER

500. MNXR63885_i, EC 2.4.1.1
   phosphate + alpha-D-glucose <-> alpha-D-glucose 1-phosphate(2-) + alpha-D-glucose  (intracellular)
   Genes: MetaCyc_GI2T_3095_MONOMER

501. MNXR61972_i, EC 2.4.1.21
   ADP + alpha-D-glucose <-> ADP-D-glucose + alpha-D-glucose  (intracellular)
   Genes: MetaCyc_GI2T_1071_MONOMER or MetaCyc_GI2T_2248_MONOMER

502. MNXR37839_i, EC 2.4.1.1
   alpha-D-glucose 1-phosphate(2-) <-> a debranched limit dextrin + phosphate  (intracellular)
   Genes: MetaCyc_GI2T_3095_MONOMER

503. MNXR19762_i, EC 3.2.1.33
   beta-D-glucose + a debranched limit dextrin <-> a limit dextrin with short branches + H2O  (intracellular)

504. MNXR63669_i, EC 2.4.1.25
   limit dextrin <-> a limit dextrin with short branches  (intracellular)

505. MNXR63884_i, EC 3.2.1.33
   H2O + limit dextrin <-> alpha-maltotetraose + a debranched limit dextrin  (intracellular)
   Genes: MetaCyc_GI2T_1134_MONOMER

506. MNXR37560_i, EC 2.4.1.1
   a linear malto-oligosaccharide + phosphate <-> a linear malto-oligosaccharide + alpha-D-glucose 1-phosphate(2-)  (intracellular)
   Genes: MetaCyc_GI2T_3095_MONOMER

507. MNXR37629_i, EC 2.4.1.1
   a long-linear glucan + phosphate <-> a long-linear glucan + alpha-D-glucose 1-phosphate(2-)  (intracellular)
   Genes: MetaCyc_GI2T_3095_MONOMER

508. MNXR62606_i, EC 3.1.1.29
   H2O + Asn-tRNA(Asn) <-> 2 H(+) + L-asparagine zwitterion + tRNA(Asn)  (intracellular)
   Genes: MetaCyc_GI2T_324_MONOMER

509. MNXR61873_i, EC 3.1.1.29
   H2O + N-substituted aminoacyl-tRNA <-> an N-substituted amino acid + polynucleotide  (intracellular)
   Genes: MetaCyc_GI2T_324_MONOMER

510. MNXR63853_i
   polynucleotide <-> tRNA containing 5,6-dihydrouridine  (intracellular)
   Genes: MetaCyc_GI2T_953_MONOMER

511. L-Leucyl-tRNA:protein leucyltransferase (MNXR59540_i), EC 2.3.2.6
   Leu-tRNA(Leu) + protein polypeptide chain <-> L-leucyl-protein + polynucleotide  (intracellular)
   Genes: MetaCyc_GI2T_3019_MONOMER

512. MNXR63934_i, EC 1.3.5.3
   protoporphyrinogen(2-) + 3 a menaquinone <-> 3 a menaquinol + Protoporphyrin  (intracellular)